# Cardiolipin Biosynthesis CL(20:4(5Z,8Z,11Z,14Z)/14:0/14:0/20:4(5Z,8Z,11Z,14Z)) (SMP0672247)

Organism: Rattus norvegicus
Category: Metabolite Pathway / Metabolic
Propagated by homology from SMP0229172

## Summary
Cardiolipin (CL) is an important component of the inner mitochondrial membrane where it constitutes about 20% of the total lipid composition. It is essential for the optimal function of numerous enzymes that are involved in mitochondrial energy metabolism (Wikipedia). Cardiolipin biosynthesis occurs mainly in the mitochondria, but there also exists an alternative synthesis route for CDP-diacylglycerol that takes place in the endoplasmic reticulum. This second route may supplement this pathway. All membrane-localized enzymes are coloured dark green in the image. First, dihydroxyacetone phosphate (or glycerone phosphate) from glycolysis is used by the cytosolic enzyme glycerol-3-phosphate dehydrogenase [NAD(+)] to synthesize sn-glycerol 3-phosphate. Second, the mitochondrial outer membrane enzyme glycerol-3-phosphate acyltransferase esterifies an acyl-group to the sn-1 position of sn-glycerol 3-phosphate to form 1-acyl-sn-glycerol 3-phosphate (lysophosphatidic acid or LPA). Third, the enzyme 1-acyl-sn-glycerol-3-phosphate acyltransferase converts LPA into phosphatidic acid (PA or 1,2-diacyl-sn-glycerol 3-phosphate) by esterifying an acyl-group to the sn-2 position of the glycerol backbone. PA is then transferred to the inner mitochondrial membrane to continue cardiolipin synthesis. Fourth, magnesium-dependent phosphatidate cytidylyltransferase catalyzes the conversion of PA into CDP-diacylglycerol. Fifth, CDP-diacylglycerol--glycerol-3-phosphate 3-phosphatidyltransferase synthesizes phosphatidylglycerophosphate (PGP). Sixth, phosphatidylglycerophosphatase and protein-tyrosine phosphatase dephosphorylates PGP to form phosphatidylglycerol (PG). Last, cardiolipin synthase catalyzes the synthesis of cardiolipin by transferring a phosphatidyl group from a second CDP-diacylglycerol to PG. It requires a divalent metal cation cofactor.

## References
PMID 15057822, PMID 22673903, PMID 15489334, PMID 15632090